2015_07_22_model (marichards/methanococcus), a genome-scale metabolic model of an organism or community that the file does not name: subsystems with one or two reactions

Protocatechuate branch of beta-ketoadipate pathway
1. 4-Carboxymuconolactone carboxy-lyase, EC 4.1.1.44
   H + 4-Carboxymuconolactone → 3-oxoadipate-enol-lactone + CO2  (cytosol)
   Genes: mmp0807 or mmp0486

Glyoxylate Bypass
1. (S)-malate:NAD+ oxidoreductase, EC 1.1.1.37
   H + Oxaloacetate + NADH → L-Malate + NAD  (cytosol)
   Genes: mmp0645

Lysine Degradation
1. L-Lysine 2,3-aminomutase, EC 5.4.3.2
   L-Lysine ⇌ L-beta-Lysine  (cytosol)
   Genes: mmp0861

Serine Biosynthesis
1. 3-Phospho-D-glycerate:NAD+ 2-oxidoreductase, EC 1.1.1.95
   NAD + 3-Phosphoglycerate ⇌ H + NADH + 3-Phosphonooxypyruvate  (cytosol)
   Genes: mmp1588 or mmp0870

Polyamine Metabolism
1. S-Adenosyl-L-methionine carboxy-lyase, EC 4.1.1.50
   H + S-Adenosyl-L-methionine → CO2 + S-Adenosylmethioninamine  (cytosol)
   Genes: mmp1583
2. S-Adenosylmethioninamine:putrescine 3-aminopropyltransferase, EC 2.5.1.16
   Putrescine + S-Adenosylmethioninamine → H + 5-Methylthioadenosine + Spermidine  (cytosol)
   Genes: mmp1584

Selenocysteine Metabolism
1. ATP:selenide, water phosphotransferase, EC 2.7.9.3
   H2O + ATP + Selenide ⇌ 2 H + Phosphate + AMP + Selenophosphate  (cytosol)
   Genes: mmp1723

Creatine and Creatinine Degradation
1. Cytosine aminohydrolase, EC 3.5.4.1
   H + H2O + Cytosine → NH3 + Uracil  (cytosol)
   Genes: mmp0869

Ribosome LSU (Bacteria)
1. Protein biosynthesis
   → Protein_biosynthesis  (cytosol)
   Genes: mmp1060 and mmp0326 and mmp0946 and mmp0575 and mmp0397 and mmp1592 and mmp1255 and mmp1011 and mmp1026 and mmp1474 and mmp0697 and mmp1510 and mmp0263 and mmp1614 and mmp0584 and mmp1496 and mmp0414 and mmp1616

Threonine and Homoserine Biosynthesis
1. O-Phospho-L-homoserine phospho-lyase (adding water), EC 4.2.3.1, 4.2.99.2
   H2O + O-Phospho-L-homoserine → H + L-Threonine + Phosphate  (cytosol)
   Genes: mmp0135
2. O-Phospho-4-hydroxy-L-threonine phospho-lyase (adding water), EC 4.2.3.1
   H2O + 4-Phosphonooxy-threonine → H + Phosphate + 4-Hydroxy-L-threonine  (cytosol)
   Genes: mmp0135

Acetoin, Butanediol Metabolism
1. 2-Acetolactate carboxy-lyase, EC 4.1.1.5
   H + ALCTT → CO2 + ACTN  (cytosol)
   Genes: mmp0613

Formaldehyde Assimilation: Ribulose Monophosphate Pathway
1. L-Glutamine:D-fructose-6-phosphate aminotransferase (hexose, EC 2.6.1.16
   D-fructose-6-phosphate + L-Glutamine ⇌ L-Glutamate + D-Glucosamine_phosphate  (cytosol)
   Genes: mmp1680

DNA-Replication
1. DNA replication
   → DNA_replication  (cytosol)
   Genes: (mmp0402 or mmp1397) and mmp1516 and mmp0594 and mmp0956 and mmp1286 and mmp0970

Alanine Biosynthesis
1. L-Alanine racemase, EC 5.1.1.1
   L-Alanine ⇌ D-Alanine  (cytosol)
   Genes: mmp1512

Folate Biosynthesis; Pentose Phosphate Pathway
1. Sedoheptulose-7-phosphate:D-glyceraldehyde-3-phosphate, EC 2.2.1.2
   Sedoheptulose7-phosphate + Glyceraldehyde3-phosphate ⇌ D-fructose-6-phosphate + D-Erythrose4-phosphate  (cytosol)
   Genes: mmp1308

N-Linked Glycosylation in Bacteria
1. UDP-N-acetyl-D-glucosamine 4-epimerase, EC 5.1.3.7
   UDP-N-acetylglucosamine ⇌ UDP-N-acetyl-D-galactosamine  (cytosol)
   Genes: mmp1090
2. UDPglucose 4-epimerase, EC 5.1.3.2
   UDP-glucose ⇌ UDP-galactose  (cytosol)
   Genes: mmp1090

Valine, Leucine, and Isoleucine Biosynthesis
1. 2-Acetolactate methylmutase, EC 5.4.99.3, 1.1.1.86
   ALCTT ⇌ 2-Oxo-3-hydroxyisovalerate  (cytosol)
   Genes: mmp0654

Phenylalanine and Tyrosine Branches from Chorismate
1. L-Aspartate:2-oxoglutarate aminotransferase, EC 2.6.1.57, 2.6.1.78
   Oxaloacetate + Pretyrosine ⇌ L-Aspartate + Prephenate  (cytosol)
   Genes: mmp1072 or mmp1527
2. Prephenate hydro-lyase (decarboxylating), EC 4.2.1.51, 4.2.1.91
   H + Prephenate → CO2 + H2O + Phenylpyruvate  (cytosol)
   Genes: mmp1528

Pyridoxin(Vitamin B6) Biosynthesis
1. rxn05144
   L-Glutamine + Glyceraldehyde3-phosphate + D-Ribulose5-phosphate → 2 H + 3 H2O + Phosphate + L-Glutamate + Pyridoxal_phosphate  (cytosol)
   Genes: mmp0103 or mmp1656

Branched Chain Amino Acid Degradation Regulons
1. Acetoacetate:CoA ligase (AMP-forming), EC 6.2.1.16
   H + CoA + ATP + Acetoacetate → PPi + AMP + Acetoacetyl-CoA  (cytosol)
   Genes: mmp0566
2. Acetyl-CoA:acetyl-CoA C-acetyltransferase, EC 2.3.1.16, 2.3.1.9
   2 Acetyl-CoA → CoA + Acetoacetyl-CoA  (cytosol)
   Genes: mmp1212

tRNA Modification (Bacteria); rRNA Modification (Bacteria)
1. Uracil hydro-lyase (adding D-ribose 5-phosphate), EC 4.2.1.70
   ribose-5-phosphate + Uracil → H2O + Pseudouridine_5'-phosphate  (cytosol)
   Genes: mmp0268

Glycine Reductase, Sarcosine Reductase, and Betaine Reductase
1. hydrogen peroxide reductase (thioredoxin), EC 1.11.1.-
   Reduced thioredoxin + H2O2 → Oxidized thioredoxin + 2 H2O  (cytosol)
   Genes: mmp1635 or mmp0958

Branched Chain Amino Acid Biosynthesis; Acetoin, Butanediol Metabolism
1. (S)-2-Aceto-2-hydroxybutanoate pyruvate-lyase (carboxylating), EC 2.2.1.6
   2-Hydroxyethyl-ThPP + 2-Oxobutyrate ⇌ 2-Aceto-2-hydroxybutanoate + TPP  (cytosol)
   Genes: mmp0651 and mmp0650

tRNA Modification (Bacteria)
1. RNA transcription
   → RNA_transcription  (cytosol)
   Genes: mmp1526 and mmp0323

Nitrogen Fixation
1. reduced ferredoxin:dinitrogen oxidoreductase (ATP-hydrolysing), EC 1.18.6.1
   16 H2O + 16 ATP + 4 Reducedferredoxin + N2 → 6 H + 16 Phosphate + 16 ADP + 2 NH3 + 4 Oxidizedferredoxin + H2  (cytosol)
   Genes: mmp0853 and mmp0856 and mmp0857 and mmp0858 and mmp0859 and mmp0860

Methionine Degradation
1. pyruvate:thiamin diphosphate acetaldehydetransferase, EC 1.2.4.1, 2.2.1.6, 4.1.1.1
   H + Pyruvate + TPP → CO2 + 2-Hydroxyethyl-ThPP  (cytosol)
   Genes: mmp0651 and mmp0650

Pyruvate Alanine Serine Interconversions
1. L-Alanine:NAD+ oxidoreductase (deaminating), EC 1.4.1.1
   H2O + L-Alanine + NAD ⇌ H + NADH + NH3 + Pyruvate  (cytosol)
   Genes: mmp1513

Sphingolipid Biosynthesis; Biotin Biosynthesis
1. 6-Carboxyhexanoyl-CoA:L-alanine C-carboxyhexanoyltransferase, EC 2.3.1.47
   H + L-Alanine + Pimeloyl-CoA → CO2 + CoA + 8-Amino-7-oxononanoate  (cytosol)
   Genes: mmp1574

Pentose Phosphate Pathway; De Novo Purine Biosynthesis
1. ATP:D-ribose-5-phosphate pyrophosphotransferase, EC 2.7.6.1
   ATP + ribose-5-phosphate ⇌ AMP + PRPP  (cytosol)
   Genes: mmp0410

Pyruvate:Ferredoxin Oxidoreductase
1. Pyruvate Oxidoreductase, EC 1.2.7.1
   H + CO2 + Acetyl-CoA + Reducedferredoxin ⇌ CoA + Oxidizedferredoxin + Pyruvate  (cytosol)
   Genes: mmp1504 and mmp1502 and mmp1505 and mmp1507 and mmp1503 and mmp1506

Sucrose Metabolism; Teichuronic Acid Biosynthesis
1. UDPglucose:NAD+ oxidoreductase, EC 1.1.1.22
   H2O + 2 NAD + UDP-glucose ⇌ 3 H + 2 NADH + UDPglucuronate  (cytosol)
   Genes: mmp0706

tRNA Aminoacylation; Heme and Siroheme Biosynthesis
1. L-Glutamate:tRNA(Glu) ligase (AMP-forming), EC 6.1.1.17, 6.1.1.24
   H + ATP + L-Glutamate + tRNA-Glu → PPi + AMP + L-Glutamyl-tRNA-Glu  (cytosol)
   Genes: mmp1011

cAMP Signaling in Bacteria; Purine Conversions
1. AMP:pyrophosphate phosphoribosyltransferase, EC 2.4.2.7, 2.4.2.8
   Adenine + PRPP → PPi + AMP  (cytosol)
   Genes: mmp0660 or mmp0145

Folate Biosynthesis; Tryptophan Synthesis
1. chorismate:L-glutamine aminotransferase, EC 2.6.1.85
   L-Glutamine + Chorismate ⇌ L-Glutamate + ADC  (cytosol)
   Genes: mmp1005

HMG CoA Synthesis
1. Palmitate:CoA ligase (AMP-forming), EC 6.2.1.3
   H + CoA + ATP + Palmitate → PPi + AMP + Palmitoyl-CoA  (cytosol)
   Genes: mmp0566

Histidine Biosynthesis; Purine Conversions
1. IMP:L-aspartate ligase (GDP-forming), EC 6.3.4.4
   L-Aspartate + GTP + IMP → 2 H + Phosphate + Adenylosuccinate + GDP  (cytosol)
   Genes: mmp1432

cAMP Signaling in Bacteria
1. ATP pyrophosphate-lyase (cyclizing), EC 4.6.1.1
   ATP → PPi + cAMP  (cytosol)
   Genes: mmp1064 or mmp1120

Methionine Biosynthesis/Degradation
1. S-Adenosyl-L-homocysteine hydrolase, EC 3.3.1.1
   H2O + S-Adenosyl-homocysteine ⇌ Homocysteine + Adenosine  (cytosol)
   Genes: mmp0920

Lysine Biosynthesis DAP Pathway; Threonine and Homoserine Biosynthesis
1. ATP:L-aspartate 4-phosphotransferase, EC 2.7.2.4
   H + ATP + L-Aspartate ⇌ ADP + 4-Phospho-L-aspartate  (cytosol)
   Genes: mmp1017

Branched Chain Amino Acid Synthesis; Acetoin, Butanediol Metabolism
1. 2-Acetolactate pyruvate-lyase (carboxylating), EC 2.2.1.6
   ALCTT + TPP ⇌ Pyruvate + 2-Hydroxyethyl-ThPP  (cytosol)
   Genes: mmp0651 and mmp0650

Peptidoglycan Biosynthesis; Amino Acid Biosynthesis
1. Undecaprenyl-diphospho-N-acetylmuramoyl-(N-acetylglucosamine)-, EC 6.3.1.2
   ATP + NH3 + Undecaprenyl-diphospho-N-acetylmuramoyl-N-acetylglucosamine-L-alanyl-D-glutamyl-L-lysyl-D-alanyl-D-alanine → H + Phosphate + ADP + Undecaprenyl-diphospho-N-acetylmuramoyl-N-acetylglucosamine-L-alanyl-D-glutaminyl-L-lysyl-D-alanyl-D-alanine  (cytosol)
   Genes: mmp1206

Glycolysis and Gluconeogenesis; Theronine and Homoserine Biosynthesis
1. 2-Phospho-D-glycerate 2,3-phosphomutase, EC 5.4.2.1, 5.4.2.4
   2-Phospho-D-glycerate ⇌ 3-Phosphoglycerate  (cytosol)
   Genes: mmp0598 or mmp1439 or mmp0112

Glycogen Metabolism
1. cpd00155 phosphorylase, EC 2.4.1.1
   H + Phosphate + Glycogen ⇌ Glucose-1-phosphate + glycogenn-1  (cytosol)
   Genes: mmp1220

Thioredoxin-disulfide Reductase; Pyrimidine Conversions
1. TRDR, EC 1.6.4.5, 1.8.1.9
   H + Oxidized thioredoxin + NADPH ⇌ Reduced thioredoxin + NADP  (cytosol)
   Genes: mmp0959

Sucrose Metabolism
1. UTP:alpha-D-glucose-1-phosphate uridylyltransferase, EC 2.7.7.9
   UTP + Glucose-1-phosphate ⇌ PPi + UDP-glucose  (cytosol)
   Genes: mmp1091

Peptide Methionine Sufoxide Reductase
1. L-methionine:oxidized-thioredoxin S-oxidoreductase, EC 1.8.4.13, 1.8.4.14
   Oxidized thioredoxin + L-Methionine + H2O ⇌ Reduced thioredoxin + L-Methionine_S-oxide  (cytosol)
   Genes: mmp0848

Lysine Biosynthesis; Threonine and Homoserine Biosynthesis
1. L-Aspartate-4-semialdehyde:NADP+ oxidoreductase (phosphorylating), EC 1.2.1.11
   NADPH + 4-Phospho-L-aspartate → NADP + Phosphate + L-Aspartate4-semialdehyde  (cytosol)
   Genes: mmp1391

Glycine and Serine Utilization
1. dihydrolipoylprotein:NAD+ oxidoreductase, EC 1.8.1.4
   NAD + Dihydrolipolprotein ⇌ H + NADH + Lipoylprotein  (cytosol)
   Genes: mmp1332

Isoprenoid Biosynthesis
1. Farnesyl diphosphate:Isopentenyl diphosphate farnesyl transferase, EC 2.5.1.-
   Isopentenyldiphosphate + Farnesyldiphosphate → PPi + trans_trans_cis-Geranylgeranyl_diphosphate  (cytosol)
   Genes: mmp1345

Mannose Metabolism
1. D-Mannose 6-phosphate 1,6-phosphomutase, EC 5.4.2.8
   D-mannose-6-phosphate ⇌ D-Mannose1-phosphate  (cytosol)
   Genes: mmp1372 or mmp1077
2. GTP:alpha-D-mannose-1-phosphate guanylyltransferase, EC 2.7.7.13
   GTP + D-Mannose1-phosphate ⇌ PPi + GDP-mannose  (cytosol)

Succinate Dehydrogenase
1. Succinate:(acceptor) oxidoreductase, EC 1.3.99.1
   Fumarate + FADH2 → Succinate + FAD  (cytosol)
   Genes: mmp1277 and mmp1067

Coenzyme B12 Synthesis
1. Precorrin 8X 11,12-methylmutase, EC 5.4.1.2
   H + Precorrin_8 ⇌ Hydrogenobyrinate  (cytosol)
   Genes: mmp0330

Glycine and Serine Utilization; Serine Biosynthesis
1. L-O-Phosphoserine phosphohydrolase, EC 3.1.3.3
   H2O + phosphoserine → H + Phosphate + L-Serine  (cytosol)
   Genes: mmp0542 or mmp0541

HPr Catabolite Repression System
1. Pyrophosphate phosphohydrolase, EC 3.6.1.1
   H2O + PPi → 2 H + 2 Phosphate  (cytosol)
   Genes: mmp0219

Polyamine Metabnolism; Arginine and Ornithine Degradation
1. Agmatine amidinohydrolase, EC 3.5.3.11
   H2O + Agmatine → Putrescine + Urea  (cytosol)
   Genes: mmp1585

Non-Growth Associated Maintenance
1. ATP phosphohydrolase (protein-secreting), EC 3.6.1.3, 3.6.1.5, 3.6.1.8, 3.6.1.15, 3.6.3.1, 3.6.3.2, 3.6.3.3, 3.6.3.4, 3.6.3.5, 3.6.3.6, 3.6.3.7, 3.6.3.8, 3.6.3.9, 3.6.3.10, 3.6.3.11, 3.6.3.12, 3.6.3.14, 3.6.3.15, 3.6.3.16, 3.6.3.17, 3.6.3.18, 3.6.3.19, 3.6.3.20, 3.6.3.21, 3.6.3.22, 3.6.3.23, 3.6.3.24, 3.6.3.25, 3.6.3.26, 3.6.3.27, 3.6.3.28, 3.6.3.29, 3.6.3.30, 3.6.3.31, 3.6.3.32, 3.6.3.33, 3.6.3.34, 3.6.3.35, 3.6.3.36, 3.6.3.37, 3.6.3.38, 3.6.3.39, 3.6.3.40, 3.6.3.41, 3.6.3.42, 3.6.3.43, 3.6.3.44, 3.6.3.46, 3.6.3.47, 3.6.3.48, 3.6.3.49, 3.6.3.50, 3.6.3.51, 3.6.3.52, 3.6.3.53, 3.6.4.1, 3.6.4.2, 3.6.4.3, 3.6.4.4, 3.6.4.5, 3.6.4.6, 3.6.4.7, 3.6.4.8, 3.6.4.9, 3.6.4.10, 3.6.4.11, 3.6.1.-
   H2O + ATP → H + Phosphate + ADP  (cytosol)

Hydroxyaromatic Decarboxylase Family
1. Octaprenyl-hydroxybenzoate decarboxylase, EC 4.1.1.-
   H + 3-Octaprenyl-4-hydroxybenzoate → CO2 + 2-Octaprenylphenol  (cytosol)
   Genes: mmp1288 and mmp1552

Sulfate Assimilation
1. hydrogen-sulfide:NADP+ oxidoreductase, EC 1.8.1.2, 1.8.2.2
   4 H + Sulfite + 3 NADPH → 3 H2O + 3 NADP + H2S  (cytosol)
   Genes: mmp0078
2. ATP:sulfate adenylyltransferase, EC 2.7.7.4
   H + ATP + Sulfate → PPi + APS  (cytosol)
   Genes: mmp0941

dTDP-Rhamnose Synthesis
1. dTTP:alpha-D-glucose-1-phosphate thymidylyltransferase, EC 2.7.7.24, 2.7.7.33
   TTP + Glucose-1-phosphate → PPi + dTDPglucose  (cytosol)
   Genes: mmp1076
2. dTDPglucose 4,6-hydro-lyase, EC 4.2.1.46
   dTDPglucose → H2O + dTDP-4-oxo-6-deoxy-D-glucose  (cytosol)
   Genes: mmp1090

Glycine and Serine Utilization; Serine Biosynthesis; Pyridoxin Biosynthesis
1. 3-Phosphoserine:2-oxoglutarate aminotransferase, EC 2.6.1.52
   3-Phosphonooxypyruvate + L-Glutamate → 2-Oxoglutarate + phosphoserine  (cytosol)
   Genes: mmp0391

Glutathione: Biosynthesis and gamma-Glutamyl Cycle
1. glutathione hydralase (periplasmic), EC 2.3.2.2, 3.4.11.4
   H2O + GSH → L-Glutamate + Cys-Gly  (cytosol)

Chorismate Synthesis; Phenylalanine Synthesis
1. Chorismate pyruvatemutase, EC 5.4.99.5
   Chorismate → Prephenate  (cytosol)

CO2 Uptake, Carboxysome
1. Carbonic acid hydro-lyase, EC 4.2.1.1
   CO2 + H2O → H + H2CO3  (cytosol)
   Genes: mmp1299 or mmp0049

LOS Core Oligosaccharide Biosynthesis
1. D-glycero-D-manno-heptose 1,7-bisphosphate phosphatase, EC 3.1.-.-
   H2O + D-Glycero-D-manno-heptose1-7-bisphosphate → H + Phosphate + D-Glycero-D-manno-heptose1-phosphate  (cytosol)
   Genes: mmp0359 and mmp1170 and mmp0590

Threonine Degradation; Glycine Biosynthesis
1. L-Threonine:NAD+ oxidoreductase, EC 1.1.1.103
   L-Threonine + NAD → H + NADH + L-2-Amino-acetoacetate  (cytosol)
2. L-Threonine acetaldehyde-lyase, EC 4.1.2.5
   L-Threonine → Glycine + Acetaldehyde  (cytosol)

Inorganic Sulfur Assimilation
1. Adenosine 3',5'-bisphosphate 3'(2')-phosphohydrolase, EC 3.1.3.7
   H2O + Adenosine_3-5-bisphosphate → H + Phosphate + AMP  (cytosol)

Glycine and Serine Utilization; Threonine Degradation; Glycine Biosynthesis
1. Succinyl-CoA:glycine C-succinyl-transferase(decarboxylating), EC 2.3.1.29, 2.3.1.37
   CoA + L-2-Amino-acetoacetate → Acetyl-CoA + Glycine  (cytosol)
   Genes: mmp1574

KDO2-Lipid A Biosynthesis
1. (R)-3-Hydroxytetradecanoly-[acyl-carrier-protein]:UDP-N-acetyl-, EC 2.3.1.129
   UDP-N-acetylglucosamine + HMA → ACP + UDP-3-O-beta-hydroxymyristoyl-N-acetylglucosamine  (cytosol)
   Genes: mmp0350
2. D-Arabinose-5-phosphate ketol-isomerase, EC 5.3.1.13
   D-Ribulose5-phosphate → D-Arabinose5-phosphate  (cytosol)
   Genes: mmp1016

Polyamine Metabolism; Arginine and Ornithine Degradation
1. L-Ornithine carboxy-lyase, EC 4.1.1.17
   H + Ornithine → CO2 + Putrescine  (cytosol)

Glutathione: Redox Cycle
1. glutathione:NADP+ oxidoreductase, EC 1.6.4.2, 1.8.1.7
   H + NADPH + Oxidized_glutathione → NADP + 2 GSH  (cytosol)
   Genes: mmp1332

LOS core oligosaccharide biosynthesis
1. glucosyltransferase I (LPS core synthesis), EC 2.4.1.-
   UDP-glucose + inner_core_oligosaccharide_lipid_A → UDP + glucosyl-inner_core_oligosaccharide_lipid_A  (cytosol)
   Genes: mmp1293

Triacylglycerol Metabolism
1. Phospholipase A1 (phosphatidate, n-C18:0) (periplasm), EC 3.1.1.32
   H + Octadecanoate (n-C18:0) + 2-octadecanoyl-sn-glycerol_3-phosphate → H2O + 1_2-dioctadecanoyl-sn-glycerol_3-phosphate  (cytosol)
   Genes: mmp0276

Coenzyme B12 Biosynthesis; Heme and Siroheme Biosynthesis
1. Adenosylcobalamin 5'-phosphate synthase, EC 2.7.8.26
   Adenosylcobinamide-GDP + alpha-Ribazole → GMP + Calomide  (cytosol)
   Genes: mmp0938

Threonine Degradation; Arginine and Ornithine Degradation
1. L-Ornithine ammonia-lyase(cyclizing), EC 4.3.1.12
   Ornithine → H + NH3 + L-Proline  (cytosol)

Glutathione Biosynthesis
1. L-Glutamate:L-cysteine gamma-ligase (ADP-forming), EC 6.3.2.2
   ATP + L-Glutamate + L-Cysteine → H + Phosphate + ADP + gamma-Glutamylcysteine  (cytosol)
   Genes: mmp0437
2. gamma-L-Glutamyl-L-cysteine:glycine ligase (ADP-forming), EC 6.3.2.3
   ATP + Glycine + gamma-Glutamylcysteine → H + Phosphate + ADP + GSH  (cytosol)
   Genes: mmp1600

Pyruvate Metabolism I: Anaplerotic Reactions, PEP
1. Pyruvate:carbon-dioxide ligase (ADP-forming), EC 6.4.1.1
   ATP + H2CO3 + Pyruvate → H + Phosphate + Oxaloacetate + ADP  (cytosol)
   Genes: mmp0340 and mmp0341

Cysteine Biosynthesis
1. APSPTi, EC 1.8.4.10
   Reduced thioredoxin + APS → Oxidized thioredoxin + Sulfite + AMP  (cytosol)
   Genes: mmp1681

Formate Hydrogenase
1. Acetyl-CoA:formate C-acetyltransferase, EC 2.3.1.54
   CoA + Pyruvate → Acetyl-CoA + Formate  (cytosol)
   Genes: mmp0580

Anaerobic Respiratory Reductases
1. Trimethylamine N-oxide reductase (demethylmenaquinol 8)
   H2O + 2-Demethylmenaquinone_8 + CH33N → H + 2-Demethylmenaquinol_8 + CH33NO  (cytosol)
   Genes: mmp1502

Glycolysis
1. ADP:D-glucose 6-phosphotransferase, EC 2.7.1.147
   ADP + (2R,3S,4R,5R)-2,3,4,5,6-pentahydroxyhexanal ⇌ D-glucose-6-phosphate + AMP  (cytosol)
   Genes: mmp1296
2. ADP:D-fructose-6-phosphate 1-phosphotransferase, EC 2.7.1.146
   ADP + D-fructose-6-phosphate ⇌ D-fructose-1_6-bisphosphate + AMP  (cytosol)
   Genes: mmp1296

Arginine and Ornithine Degradation
1. Arginine carboxy-lyase, EC 4.1.1.19
   H + L-Arginine → CO2 + Agmatine  (cytosol)
   Genes: mmp1582

Tryptophan Catabolism; Pyruvate Metabolism II: Acetyl-CoA, Acetogenesis from Pyruvate
1. acetaldehyde:NAD+ oxidoreductase (CoA-acetylating), EC 1.2.1.10
   CoA + NAD + Acetaldehyde ⇌ H + Acetyl-CoA + NADH  (cytosol)
   Genes: mmp1423

Sulfur Assimilation
1. Dsr-LP
   3 H2O + NAD + H2S → 2 H + Sulfite + NADH + 2 H2  (cytosol)

Glycolate, Glyoxylate Interconversions
1. glycolaldehyde:NAD+ oxidoreductase, EC 1.2.1.21
   H2O + NAD + Glycolaldehyde ⇌ 2 H + NADH + Glycolate  (cytosol)
2. Glycolate:NAD+ oxidoreductase, EC 1.1.1.26, 1.1.1.29
   NAD + Glycolate ⇌ H + NADH + Glyoxalate  (cytosol)

Serine-Glyoxylate Cycle
1. L-Alanine:glyoxylate aminotransferase, EC 2.6.1.44
   L-Alanine + Glyoxalate ⇌ Glycine + Pyruvate  (cytosol)

Methylglyoxal Metabolism
1. aldehyde dehydrogenase (glyoxylate, NAD)
   H2O + NAD + Glyoxalate ⇌ 2 H + NADH + Oxalate  (cytosol)

Colanic Acid Biosynthesis
1. GDPmannose 4,6-hydro-lyase, EC 4.2.1.47
   GDP-mannose ⇌ H2O + GDP-4-dehydro-D-rhamnose  (cytosol)
2. GDP-L-fucose:NADP+ 4-oxidoreductase (3,5-epimerizing), EC 1.1.1.271
   NADP + GDP-L-fucose ⇌ H + NADPH + GDP-4-dehydro-D-rhamnose  (cytosol)